One subsystem of Path2Models BMID000000141445, a genome-scale metabolic model of Rhodobacter sphaeroides (strain ATCC 17029 / ATH 2.4.9): 22 reactions and 27 genes.
The model assigns no subsystems; reactions are grouped by the KEGG pathway of their KEGG reaction, so a group may be only a fragment of its pathway. Arrows are two-way because the pipeline did not curate directions.

1. L-aspartate:oxygen oxidoreductase, EC 1.4.3.16
   H(+) + hydrogen peroxide + Iminoaspartate <-> dioxygen + L-aspartate(1-)  (intracellular)
   Genes: MetaCyc_GHC8_3952_MONOMER
   KEGG R00481

2. glycerone phosphate:iminosuccinate alkyltransferase (cyclizing), EC 2.5.1.72
   Iminoaspartate + glycerone phosphate <-> 2 H2O + quinolinate(2-) + phosphate  (intracellular)
   KEGG R04292

3. Nicotinate-nucleotide:pyrophosphate phosphoribosyltransferase (carboxylating), EC 2.4.2.19
   2 H(+) + 5-phosphoribosyl diphosphate + quinolinate(2-) <-> diphosphate(3-) + CO(2) + nicotinate beta-D-ribonucleotide  (intracellular)
   Genes: MetaCyc_GHC8_1183_MONOMER or MetaCyc_GHC8_4236_MONOMER
   KEGG R03348

4. Deamino-NAD+ nucleotidohydrolase, EC 3.6.1.22, 3.6.1.9
   H2O + deamido-NAD(2-) <-> 2 H(+) + AMP + nicotinate beta-D-ribonucleotide  (intracellular)
   Genes: Rsph17029_2363
   KEGG R03004

5. Nicotinate D-ribonucleotide phosphohydrolase, EC 3.1.3.5
   nicotinate beta-D-ribonucleotide + H2O <-> beta-D-ribosylnicotinate + phosphate  (intracellular)
   Genes: Rsph17029_1205 or Rsph17029_2615
   KEGG R03346

6. Nicotinate D-ribonucleoside:orthophosphate ribosyltransferase, EC 2.4.2.1
   H(+) + nicotinate + alpha-D-ribose 1-phosphate(2-) <-> beta-D-ribosylnicotinate + phosphate  (intracellular)
   Genes: Rsph17029_0882
   KEGG R02295

7. ATP:nicotinamide-nucleotide adenylyltransferase, EC 2.7.7.1, 2.7.7.18
   H(+) + nicotinate beta-D-ribonucleotide + ATP <-> diphosphate(3-) + deamido-NAD(2-)  (intracellular)
   Genes: Rsph17029_2239 or MetaCyc_GHC8_2273_MONOMER
   KEGG R03005

8. deamido-NAD+:ammonia ligase (AMP-forming), EC 6.3.1.5, 6.3.5.1
   H(+) + diphosphate(3-) + AMP + NAD(+) <-> NH4(+) + ATP + deamido-NAD(2-)  (intracellular)
   Genes: Rsph17029_1008 or MetaCyc_GHC8_481_MONOMER or MetaCyc_GHC8_1027_MONOMER
   KEGG R00189

9. Deamido-NAD+:L-glutamine amido-ligase (AMP-forming), EC 6.3.1.5, 6.3.5.1
   H2O + ATP + deamido-NAD(2-) + L-glutamine zwitterion <-> H(+) + diphosphate(3-) + AMP + NAD(+) + L-glutamate  (intracellular)
   Genes: Rsph17029_1008 or MetaCyc_GHC8_1027_MONOMER
   KEGG R00257

10. NAD+ phosphohydrolase, EC 3.6.1.22, 3.6.1.9, 6.5.1.2
   H2O + NAD(+) <-> 2 H(+) + AMP + beta-nicotinamide D-ribonucleotide  (intracellular)
   Genes: Rsph17029_2363 or MetaCyc_GHC8_2656_MONOMER
   KEGG R00103

11. ATP:nicotinamide-nucleotide adenylyltransferase, EC 2.7.7.1, 2.7.7.18
   H(+) + ATP + beta-nicotinamide D-ribonucleotide <-> diphosphate(3-) + NAD(+)  (intracellular)
   Genes: Rsph17029_2239
   KEGG R00137

12. ATP:NAD+ 2'-phosphotransferase, EC 2.7.1.23
   H(+) + NADP(+) + ADP <-> ATP + NAD(+)  (intracellular)
   Genes: Rsph17029_2482 or Rsph17029_1882 or Rsph17029_1883 or MetaCyc_GHC8_2521_MONOMER
   KEGG R00104

13. NADPH:NAD+ oxidoreductase, EC 1.6.1.1, 1.6.1.2
   NADPH + NAD(+) <-> NADH(2-) + NADP(+)  (intracellular)
   Genes: Rsph17029_1882 or Rsph17029_1883 or Rsph17029_2482 or MetaCyc_GHC8_2792_MONOMER or MetaCyc_GHC8_1916_MONOMER
   KEGG R00112

14. NADP+ 2'-phosphohydrolase, EC 3.1.3.-
   H2O + NADP(+) <-> NAD(+) + phosphate  (intracellular)
   KEGG R00118

15. NAD nucleosidase, mitochondrial, EC 3.2.2.5, 3.2.2.6, 3.5.1.-
   H2O + NAD(+) <-> H(+) + nicotinamide + ADP-D-ribose  (intracellular)
   KEGG R00102

16. Nicotinamide amidohydrolase, EC 3.5.1.19
   H2O + nicotinamide <-> NH4(+) + nicotinate  (intracellular)
   Genes: Rsph17029_0036 or MetaCyc_GHC8_3060_MONOMER or MetaCyc_GHC8_149_MONOMER or MetaCyc_GHC8_36_MONOMER
   KEGG R01268

17. Nicotinate D-ribonucleotide:diphosphate phosphoribosyltransferase, EC 2.4.2.11
   H(+) + nicotinate + 5-phosphoribosyl diphosphate <-> diphosphate(3-) + nicotinate beta-D-ribonucleotide  (intracellular)
   Genes: Rsph17029_0035 or MetaCyc_GHC8_35_MONOMER
   KEGG R01724

18. Nicotinamide-D-ribonucleotide amidohydrolase, EC 3.5.1.42
   H2O + beta-nicotinamide D-ribonucleotide <-> NH4(+) + nicotinate beta-D-ribonucleotide  (intracellular)
   Genes: MetaCyc_GHC8_1484_MONOMER
   KEGG R02322

19. N-ribosylnicotinamide ribohydrolase, EC 3.2.2.1, 3.2.2.3
   H(+) + nicotinamide + beta-D-ribose <-> beta-nicotinamide D-riboside + H2O  (intracellular)
   Genes: Rsph17029_1558
   KEGG R01273

20. Nicotinamide ribonucleotide phosphohydrolase, EC 3.1.3.5
   H2O + beta-nicotinamide D-ribonucleotide <-> beta-nicotinamide D-riboside + phosphate  (intracellular)
   Genes: Rsph17029_1205 or Rsph17029_2615
   KEGG R02323

21. N-Ribosylnicotinamide:orthophosphate ribosyltransferase, EC 2.4.2.1
   H(+) + nicotinamide + alpha-D-ribose 1-phosphate(2-) <-> beta-nicotinamide D-riboside + phosphate  (intracellular)
   Genes: Rsph17029_0882
   KEGG R02294

22. Nicotinamide D-ribonucleotide phosphoribohydrolase, EC 3.2.2.14
   H2O + beta-nicotinamide D-ribonucleotide <-> H(+) + nicotinamide + D-ribose 5-phosphate  (intracellular)
   KEGG R01270

Genes: Rsph17029_2363, Rsph17029_1205, Rsph17029_2615, Rsph17029_0882, Rsph17029_2239, MetaCyc_GHC8_2273_MONOMER, Rsph17029_1008, MetaCyc_GHC8_481_MONOMER, MetaCyc_GHC8_1027_MONOMER, Rsph17029_0035, MetaCyc_GHC8_35_MONOMER, Rsph17029_0036, MetaCyc_GHC8_3060_MONOMER, MetaCyc_GHC8_149_MONOMER, MetaCyc_GHC8_36_MONOMER, MetaCyc_GHC8_2656_MONOMER, Rsph17029_1558, Rsph17029_2482, Rsph17029_1882, Rsph17029_1883, MetaCyc_GHC8_2521_MONOMER, MetaCyc_GHC8_2792_MONOMER, MetaCyc_GHC8_1916_MONOMER, MetaCyc_GHC8_3952_MONOMER, MetaCyc_GHC8_1183_MONOMER, MetaCyc_GHC8_4236_MONOMER, MetaCyc_GHC8_1484_MONOMER

Subsystem: Nicotinate and nicotinamide metabolism